Mus musculus (SchroederLabWSU/ecMMU1868-TPS): Nucleotide salvage pathway
Organism: Mus musculus
3 reactions and 2 genes.

1. Adenine phosphoribosyltransferase (ADPT), EC 2.4.2.7, 2.4.2.8
   Adenine + 0.00377463 prot_A0A1D5RM31 + 5-Phospho-Alpha-D-Ribose 1-Diphosphate → Adenosine Monophosphate + Diphosphate  (cytoplasm)
   Genes: Aprt
   Rhea 16609, 16610; KEGG R00190; MetaNetX MNXR95482

2. Guanine phosphoribosyltransferase (GUAPRT), EC 2.4.2.22, 2.4.2.7, 2.4.2.8
   Guanine + 0.267364 prot_Q99KF5 + 5-Phospho-Alpha-D-Ribose 1-Diphosphate → Guanosine-5'-Monophosphate + Diphosphate  (cytoplasm)
   Genes: Hprt1
   Rhea 25424, 25425; KEGG R01229; MetaNetX MNXR100409

3. Hypoxanthine phosphoribosyltransferase (Hypoxanthine) (HXPRT), EC 2.4.2.8
   Hypoxanthine + 0.802092 prot_Q99KF5 + 5-Phospho-Alpha-D-Ribose 1-Diphosphate → Inosine-5'-Monophosphate + Diphosphate  (cytoplasm)
   Genes: Hprt1
   Rhea 17973, 17974; KEGG R01132; MetaNetX MNXR100752